gxh1_transposed_filled_constrained (YahyaFarooqi/AntiGEM), a genome-scale metabolic model of Bacillus subtilis subsp. subtilis str. 168: subsystems with one or two reactions
The model file names no subsystems; reactions are grouped by the subsystem or pathway that their identifiers have in BiGG, VMH, KEGG or MetaCyc, so a group may be only a fragment of its pathway.

- 2-Oxoglutarate + H+ + Isochorismate -> 2-Succinyl-6-hydroxy-2,4-cyclohexadiene-1-carboxylate + CO2 + Pyruvate in the cytosol. 2 succinyl 6 hydroxy 2 4 cyclohexadiene 1 carboxylate synthase (EC 4.1.1.71, 4.2.99.20, 2.5.1.64, 2.2.1.9, 4.1.3.-), encoded by menD.
Subsystem: Ubiquinone and other terpenoid-quinone biosynthesis

- Formate + NAD+ -> CO2 + NADH in the cytosol. Formate dehydrogenase (EC 1.2.1.2), encoded by (fdhD and yjgC) or (fdhD and yrhE) or (fdhD and yoaE).
Subsystem: Methane metabolism

- D-Fructose 1-phosphate <-> Dihydroxyacetone phosphate + D-Glyceraldehyde in the cytosol. D Fructose 1 phosphate D glyceraldehyde 3 phosphate lyase (EC 4.1.2.13), encoded by fbaA or iolJ.
Subsystem: Fructose and mannose metabolism

- Acetate + ATP <-> Acetyl phosphate + ADP in the cytosol. Acetate kinase (EC 2.7.2.15, 2.7.2.1), encoded by ackA.
- Acetyl-CoA + Phosphate <-> Acetyl phosphate + CoA in the cytosol. Phosphotransacetylase (EC 2.3.1.8), encoded by pta.
Subsystem: Pyruvate metabolism

- (S)-2-Acetolactate + H+ -> R Acetoin + CO2 in the cytosol. Acetolactate decarboxylase (EC 4.1.1.5), encoded by alsD.
Subsystem: Carbohydrate Metabolism

- Adenosine 5'-phosphosulfate + Reduced thioredoxin -> AMP + 2 H+ + Sulfite + Oxidized thioredoxin in the cytosol. Adenosine 5'-phosphosulfate reductase; (EC 1.8.4.10), encoded by cysH.
Subsystem: Sulfur metabolism

- R Acetoin + CoA + NAD+ -> Acetaldehyde + Acetyl-CoA + H+ + NADH in the cytosol. Acetoin dehydrogenase, encoded by (acuA and acuB and acuC) or (acoA and acoB and acoC and acoL).
Subsystem: Alternate Carbon, Butanediol Metabolism

- 1,4-Dihydroxy-2-naphthoate + All-trans-Heptaprenyl diphosphate + NAD+ -> 2 Demethylmenaquinone 7 + CO2 + NADH + Diphosphate in the cytosol. 1 4 dihydroxy 2 naphthoate octaprenyltransferase, encoded by menA.
- 2 Demethylmenaquinone 7 + S-Adenosyl-L-methionine + NADPH -> S-Adenosyl-L-homocysteine + Menaquinol 7 + NADP+ in the cytosol. S adenosylmethione2 demthylmenaquinone methyltransferase  menaquinone 7, encoded by menG.
Subsystem: Coenzymes and prosthetic groups

- 5-amino-1-(5-phospho-D-ribosyl)imidazole + ATP + CO2 + H2O -> 5-amino-1-(5-phospho-D-ribosyl)imidazole-4-carboxylate + ADP + 2 H+ + Phosphate in the cytosol. Phosphoribosylaminoimidazole carboxylase  ATP dependent, encoded by purE and purK.
Subsystem: Purine metabolism (De novo)

- ATP + H2O -> ADP + H+ + Phosphate in the cytosol. ATP maintenance requirement (EC 3.6.1.5, 3.6.3.34, 3.6.3.20, 3.6.3.53, 3.6.3.8, 3.6.3.32, 3.6.4.12, 3.6.3.48, 3.6.3.40, 3.6.3.9, 3.6.3.23, 3.6.3.22, 3.6.3.54, 3.6.3.1, 3.6.1.8, 3.6.3.29, 3.6.3.17, 3.6.3.50, 3.6.3.39, 3.6.3.19, 3.6.3.4, 3.6.3.35, 3.6.3.16, 3.6.4.4, 3.6.3.37, 3.6.4.8, 3.6.3.31, 3.6.3.6, 3.6.4.5, 3.6.3.52, 3.6.3.2, 3.6.3.14, 3.6.3.51, 3.6.3.25, 3.6.3.38, 3.6.3.33, 3.6.3.43, 3.6.4.10, 3.6.4.13, 3.6.3.3, 3.6.3.10, 3.6.3.24, 3.6.3.44, 3.6.3.15, 3.6.3.5, 3.6.1.3, 3.6.1.15, 3.6.4.2, 3.6.4.3, 3.6.3.42, 3.6.3.11, 3.6.3.28, 3.6.3.30, 3.6.4.1, 3.6.4.11, 3.6.3.47, 3.6.4.6, 3.6.3.36, 3.6.3.21, 3.6.3.12, 3.6.3.18, 3.6.3.26, 3.6.3.27, 3.6.3.7, 3.6.4.9, 3.6.4.7, 3.6.3.46, 3.6.3.41, 3.6.3.49), no gene assigned.
- 0.000367 10-Formyltetrahydrofolate + 0.266902 L-Alanine + 0.00467 AMP + 0.193021 L-Arginine + 0.147987 L-Asparagine + 0.148014 L-Aspartate + 105.053 ATP + 0.003205 Calcium + 5e-06 Cardiolipin B subtilis + 0.000251 CDP + 0.001042 CMP + 0.038902 CTP + 0.05699 L-Cysteine + 0.00011 Diglucosyl 1 2 diacylglycerol + 0.022982 DATP + 0.01738 DCTP + 0.017398 DGTP + 0.022899 DTTP + 0.00345 Iron (Fe3+) + 0.00018 GDP + 0.260335 L-Glutamine + 0.260378 L-Glutamate + 0.408288 Glycine + 0.000503 GMP + 0.003624 Glycerol teichoic acid n45 unlinked unsubstituted + 0.002347 Glycerol teichoic acid n45 unlinked D ala substituted + 0.001819 Glycerol teichoic acid n45 unlinked glucose substituted + 0.062667 GTP + 105 H2O + 0.081739 L-Histidine + 0.269905 L-Isoleucine + 0.706312 Potassium + 0.346445 L-Leucine + 7e-06 Lipoteichoic acid n24 linked glucose substituted + 6e-06 Lipoteichoic acid n24 linked N acetyl D glucosamine + 1.8e-05 Lipoteichoic acid n24 linked D alanine substituted + 1.5e-05 Lipoteichoic acid n24 linked unsubstituted + 0.323093 L-Lysine + 2.2e-05 Lysylphophatidylglycerol + 8.6e-05 Monoglucosyl 1 2 diacylglycerol + 0.113326 L-Methionine + 0.101714 Magnesium + 0.000266 Menaquinol 7 + 0.016164 NAD+ + 0.000934 NADP+ + 0.000216 NADPH + 0.101817 Peptidoglycan subunit of Bacillus subtilis + 0.000176 Phosphatidylglycerol B subtils + 0.175939 L-Phenylalanine + 0.000918 Diphosphate + 0.160642 L-Proline + 0.00056 Phosphatidylethanolamine B subtilis + 0.216213 L-Serine + 6.6e-05 Triglucosyl 1 2 diacylglycerol + 0.003112 Minor teichoic acid acetylgalactosamine glucose phosphate n30 + 0.186317 L-Threonine + 0.054336 L-Tryptophan + 0.110824 L-Tyrosine + 0.041501 UTP + 0.306734 L-Valine -> 104.997 ADP + 105 H+ + 104.986 Phosphate in the cytosol. B subtilis biomass  demand, no gene assigned.
Subsystem: Biomass and maintenance functions

- D-Glyceraldehyde + H+ + NADPH <-> Glycerol + NADP+ in the cytosol. Alcohol dehydrogenase  glycerol  NADP (EC 1.1.1.372, 1.1.1.72, 1.1.1.21, 1.1.1.2), encoded by akrN or iolS.
Subsystem: Glycerolipid metabolism

- ADP [cytosol] + 4 H+ [extracellular space] + Phosphate [cytosol] <-> ATP [cytosol] + H2O [cytosol] + 3 H+ [cytosol]. ATP synthase (four protons for one ATP) (EC 3.6.3.14), encoded by atpI and atpB and atpE and atpF and atpH and atpA and atpG and atpD and atpC.
- H+ + NADPH + Oxidized thioredoxin -> NADP+ + Reduced thioredoxin in the cytosol. Thioredoxin reductase (NADPH) (EC 1.8.1.9, 1.6.4.5), encoded by trxB or trxBB or ffoR.
Subsystem: Oxidative Phosphorylation

- ATP + Ammonium + UTP -> ADP + CTP + 2 H+ + Phosphate in the cytosol. CTP synthase  NH3 (EC 6.3.4.2), encoded by pyrG.
- 5-Methylcytosine + H2O + H+ <-> Ammonium + Thymine in the cytosol. 5-Methylcytosine aminohydrolase (EC 3.5.4.1), encoded by tadA.
Subsystem: Nucleotide Metabolism

- 2 Hydrogen peroxide -> 2 H2O + O2 in the cytosol. Catalase (EC 1.11.1.21, 1.11.1.6), encoded by katA or katE or katX.
Subsystem: ROS Detoxification

- Farnesyl diphosphate + Isopentenyl diphosphate -> Geranylgeranyl diphosphate + Diphosphate in the cytosol. Farnesyltranstransferase (EC 2.5.1.29), no gene assigned.
Subsystem: Cholesterol metabolism

- ATP + Deoxyguanosine -> ADP + DGMP + H+ in the cytosol. Deoxyguanosine kinase (EC 2.7.1.74, 2.7.1.145, 2.7.1.113), encoded by dgk.
Subsystem: Purine metabolism

- Geranylgeranyl diphosphate + Isopentenyl diphosphate -> All trans Pentaprenyl diphosphate + Diphosphate in the cytosol. Geranylgeranyltranstransferase (EC 2.5.1.81), no gene assigned.
- Isopentenyl diphosphate + All trans Pentaprenyl diphosphate -> All trans Hexaprenyl diphosphate + Diphosphate in the cytosol. Trans pentaprenyltranstransferase (EC 2.5.1.-), no gene assigned.
Subsystem: Terpenoid backbone biosynthesis

- Dihydroneopterin -> 2 Amino 4 hydroxy 6 hydroxymethyl 7 8 dihydropteridine + Glycolaldehyde in the cytosol. Dihydroneopterin aldolase, encoded by folB.
Subsystem: Folate biosynthesis

- CO2 + H2O <-> H+ + Bicarbonate in the cytosol. HCO3 equilibration reaction (EC 4.2.1.1), no gene assigned.
Subsystem: Butanoate metabolism

- CTP + Glycerol 3-phosphate + H+ -> CDPglycerol + Diphosphate in the cytosol. Glycerol-3-phosphate cytidylyltransferase (EC 2.7.7.39), encoded by tagD.
- All trans Hexaprenyl diphosphate + Isopentenyl diphosphate -> All-trans-Heptaprenyl diphosphate + Diphosphate in the cytosol. Trans-hexaprenyltranstransferase (EC 2.5.1.-), encoded by hepS and hepT.
Subsystem: Teichoic acid biosynthesis

- Dihydroxyacetone phosphate + H+ + NADH <-> Glycerol 3-phosphate + NAD+ in the cytosol. Glycerol 3 phosphate dehydrogenase  NAD (EC 1.1.1.8, 1.1.1.94), encoded by gpsA.
Subsystem: Glycerophospholipid metabolism

- ATP + L-Glutamate + Ammonium -> ADP + L-Glutamine + H+ + Phosphate in the cytosol. Glutamine synthetase (EC 6.3.1.2), encoded by glnA.
- L-Glutamate + H2O + NAD+ -> 2-Oxoglutarate + H+ + NADH + Ammonium in the cytosol. Glutamate dehydrogenase  NAD (EC 1.4.1.3, 1.4.1.2, 1.4.1.4), encoded by gudB or rocG.
Subsystem: Glutamate metabolism

- L-Malate + NADP+ -> CO2 + NADPH + Pyruvate in the cytosol. Malic enzyme (NADP) (EC 1.1.1.40), encoded by maeB.
- H2O + Diphosphate -> H+ + 2 Phosphate in the cytosol. Inorganic diphosphatase (EC 3.6.1.1), encoded by ppaC.
Subsystem: Anaplerotic Reactions

- Cytosine + Alpha-D-Ribose 1-phosphate <-> Cytidine + Phosphate in the cytosol. Pyrimidine-nucleoside phosphorylase (cytosine) (EC 2.4.2.2), encoded by pdp.
Subsystem: Pyrimidine metabolism

- ATP + H+ + Sulfate <-> Adenosine 5'-phosphosulfate + Diphosphate in the cytosol. Sulfate adenylyltransferase (EC 2.7.7.4), encoded by sat.
Subsystem: Nucleotides

- FADH2 [cytosol] + 2 H+ [extracellular space] + Menaquinone 7 [cytosol] -> FAD [cytosol] + 2 H+ [cytosol] + Menaquinol 7 [cytosol]. Succinate dehydrogenase, encoded by sdhC and sdhA and sdhB.
Subsystem: Carbohydrates and related molecules

- 3 H2O + Hydrogen sulfide + 3 NADP+ <-> 4 H+ + 3 NADPH + Sulfite in the cytosol. Sulfite reductase  NADPH2 (EC 1.8.1.2), encoded by cysI or cysJ.
Subsystem: Phosphate and sulfur

- UDP-N-acetyl-D-glucosamine -> UDP N acetyl D galactosamine in the cytosol. UDP N acetylglucosamine 4 epimerase (EC 5.1.3.7, 5.1.3.2), encoded by ytcB or galE.
Subsystem: Aminosugars metabolism

- Glyoxylate + H2O + NAD+ -> 2 H+ + NADH + Oxalate in the cytosol. Glyoxylate oxidase, encoded by dhaS or aldY or aldX.
Subsystem: Glyoxylate and dicarboxylate metabolism